One subsystem of EMBL GEMs Dietzia alimentaria BP 27 1, a genome-scale metabolic model of Dietzia alimentaria BP 27 1: 37 reactions and 19 genes.
The model file names no subsystems; reactions are grouped by the subsystem or pathway that their identifiers have in BiGG, VMH, KEGG or MetaCyc, so a group may be only a fragment of its pathway.

1. Acetyl-CoA acyltransferase (hexadecanoyl-CoA), (r)
   3-Oxooctadecanoyl-CoA + CoA <=> Acetyl-CoA + Palmitoyl-CoA (n-C16:0CoA)  (cytosol)
   Genes: WP_069388517.1 or WP_069388659.1 or WP_069389494.1

2. Acetyl-CoA C-acetyltransferase, EC 2.3.1.9
   2 Acetyl-CoA <=> Acetoacetyl-CoA + CoA  (cytosol)
   Genes: WP_067718314.1 or WP_067719756.1 or WP_069388517.1 or WP_069388659.1 or WP_069389494.1 or WP_069389598.1

3. 3-ketoacyl-CoA thiolase, EC 2.3.1.9
   Acetoacetyl-CoA + CoA => 2 Acetyl-CoA  (cytosol)
   Genes: WP_069389494.1

4. Acetyl-CoA C-acyltransferase (butanoyl-CoA) (r), EC 2.3.1.9
   Acetyl-CoA + Butanoyl-CoA <=> 3-Oxohexanoyl-CoA + CoA  (cytosol)
   Genes: WP_067719756.1 or WP_069388517.1 or WP_069388659.1 or WP_069389494.1 or WP_069389598.1

5. Acetyl-CoA C-acyltransferase (hexanoyl-CoA) (r), EC 2.3.1.9
   Acetyl-CoA + Hexanoyl-CoA (n-C6:0CoA) <=> 3-Oxooctanoyl-CoA + CoA  (cytosol)
   Genes: WP_069388517.1 or WP_069388659.1 or WP_069389494.1 or WP_069389598.1

6. Acetyl-CoA C-acyltransferase (octanoyl-CoA) (r), EC 2.3.1.9
   Acetyl-CoA + Octanoyl-CoA (n-C8:0CoA) <=> 3-Oxodecanoyl-CoA + CoA  (cytosol)
   Genes: WP_069388517.1 or WP_069388659.1 or WP_069389494.1 or WP_069389598.1

7. Acetyl-CoA C-acyltransferase (dodecanoyl-CoA) (r), EC 2.3.1.9
   Acetyl-CoA + Dodecanoyl-CoA (n-C12:0CoA) <=> 3-Oxotetradecanoyl-CoA + CoA  (cytosol)
   Genes: WP_069388517.1 or WP_069388659.1 or WP_069389494.1 or WP_069389598.1

8. Acetyl-CoA C-acyltransferase (tetradecanoyl-CoA) (r), EC 2.3.1.9
   Acetyl-CoA + Tetradecanoyl-CoA (n-C14:0CoA) <=> 3-Oxohexadecanoyl-CoA + CoA  (cytosol)
   Genes: WP_069388517.1 or WP_069388659.1 or WP_069389494.1 or WP_069389598.1

9. Acetyl-CoA carboxylase, EC 6.4.1.2
   Acetyl-CoA + ATP + Bicarbonate => ADP + H+ + Malonyl-CoA + Phosphate  (cytosol)
   Genes: WP_069389711.1 and WP_069389748.1

10. Malonyl-CoA-ACP transacylase, EC 2.3.1.86
   Acyl carrier protein + Malonyl-CoA <=> CoA + Malonyl-[acyl-carrier protein]  (cytosol)

11. Acyl-CoA dehydrogenase (hexadecanoyl-CoA), EC 1.3.99.3
   FAD + Palmitoyl-CoA (n-C16:0CoA) <=> FADH2 + Trans-Hexadec-2-enoyl-CoA  (cytosol)
   Genes: WP_069389209.1 or WP_069389495.1 or WP_069389928.1 or WP_069390326.1

12. 3-cis-2-trans-enoyl-CoA isomerase, EC 5.3.3.8
   Hexadecenoyl-CoA (n-C16:1CoA) <=> Trans-Hexadec-2-enoyl-CoA  (cytosol)
   Genes: WP_069389208.1 or WP_069390183.1 or WP_069390459.1

13. 3-hydroxyacyl-CoA dehydratase (3-hydroxyhexadecanoyl-CoA), EC 4.2.1.74
   (S)-3-Hydroxyhexadecanoyl-CoA <=> H2O + Trans-Hexadec-2-enoyl-CoA  (cytosol)
   Genes: WP_067712041.1 or WP_067712646.1 or WP_069389208.1 or WP_069390183.1 or WP_069390459.1

14. Acyl-CoA dehydrogenase (butanoyl-CoA), EC 1.3.99.3
   Butanoyl-CoA + FAD <=> Crotonoyl-CoA + FADH2  (cytosol)
   Genes: WP_069388620.1 or WP_069389209.1 or WP_069389495.1 or WP_069389928.1 or WP_069390326.1

15. 3-hydroxyacyl-CoA dehydratase (3-hydroxybutanoyl-CoA), EC 4.2.1.55
   (S)-3-Hydroxybutanoyl-CoA <=> Crotonoyl-CoA + H2O  (cytosol)
   Genes: WP_067712041.1 or WP_067712646.1 or WP_069389208.1 or WP_069390183.1 or WP_069390459.1

16. Acyl-CoA dehydrogenase (hexanoyl-CoA), EC 1.3.99.3
   FAD + Hexanoyl-CoA (n-C6:0CoA) <=> FADH2 + Trans-Hex-2-enoyl-CoA  (cytosol)
   Genes: WP_069388620.1 or WP_069389209.1 or WP_069389495.1 or WP_069389928.1 or WP_069390326.1

17. 3-hydroxyacyl-CoA dehydratase (3-hydroxyhexanoyl-CoA), EC 4.2.1.74
   (S)-3-Hydroxyhexanoyl-CoA <=> H2O + Trans-Hex-2-enoyl-CoA  (cytosol)
   Genes: WP_067712041.1 or WP_067712646.1 or WP_069389208.1 or WP_069390183.1 or WP_069390459.1

18. Acyl-CoA dehydrogenase (octanoyl-CoA), EC 1.3.99.3
   FAD + Octanoyl-CoA (n-C8:0CoA) <=> FADH2 + Trans-Oct-2-enoyl-CoA  (cytosol)
   Genes: WP_069389209.1 or WP_069389495.1 or WP_069389928.1 or WP_069390326.1

19. 3-hydroxyacyl-CoA dehydratase (3-hydroxyoctanoyl-CoA), EC 4.2.1.74
   (S)-3-Hydroxyoctanoyl-CoA <=> H2O + Trans-Oct-2-enoyl-CoA  (cytosol)
   Genes: WP_067712041.1 or WP_067712646.1 or WP_069389208.1 or WP_069390183.1 or WP_069390459.1

20. Acyl-CoA dehydrogenase (dodecanoyl-CoA), EC 1.3.99.3
   Dodecanoyl-CoA (n-C12:0CoA) + FAD => Trans-Dodec-2-enoyl-CoA + FADH2  (cytosol)
   Genes: WP_069389209.1 or WP_069389495.1 or WP_069389928.1 or WP_069390326.1

21. 3-hydroxyacyl-CoA dehydratase (3-hydroxydodecanoyl-CoA), EC 4.2.1.74
   (S)-3-Hydroxydodecanoyl-CoA <=> Trans-Dodec-2-enoyl-CoA + H2O  (cytosol)
   Genes: WP_067712041.1 or WP_069389208.1 or WP_069390183.1 or WP_069390459.1

22. Acyl-CoA dehydrogenase (tetradecanoyl-CoA), EC 1.3.99.3
   FAD + Tetradecanoyl-CoA (n-C14:0CoA) <=> FADH2 + Trans-Tetradec-2-enoyl-CoA  (cytosol)
   Genes: WP_069389209.1 or WP_069389495.1 or WP_069389928.1 or WP_069390326.1

23. 3-cis-2-trans-enoyl-CoA isomerase, EC 5.3.3.8
   Tetradecenoyl-CoA (n-C14:1CoA) <=> Trans-Tetradec-2-enoyl-CoA  (cytosol)
   Genes: WP_069389208.1 or WP_069390183.1 or WP_069390459.1

24. 3-hydroxyacyl-CoA dehydratase (3-hydroxytetradecanoyl-CoA), EC 4.2.1.74
   (S)-3-Hydroxytetradecanoyl-CoA <=> H2O + Trans-Tetradec-2-enoyl-CoA  (cytosol)
   Genes: WP_067712041.1 or WP_067712646.1 or WP_069389208.1 or WP_069390183.1 or WP_069390459.1

25. Acyl-CoA dehydrogenase (octadecanoyl-CoA)
   FAD + Stearoyl-CoA (n-C18:0CoA) <=> FADH2 + Trans-Octadec-2-enoyl-CoA  (cytosol)
   Genes: WP_069389209.1 or WP_069389495.1 or WP_069389928.1 or WP_069390326.1

26. 3-cis-2-trans-enoyl-CoA isomerase, EC 5.3.3.8
   Octadecenoyl-CoA (n-C18:1CoA) <=> Trans-Octadec-2-enoyl-CoA  (cytosol)
   Genes: WP_069389208.1 or WP_069390183.1 or WP_069390459.1

27. 3-hydroxyacyl-CoA dehydratase (3-hydroxyoctadecanoyl-CoA), EC 4.2.1.134
   (S)-3-Hydroxyoctadecanoyl-CoA <=> H2O + Trans-Octadec-2-enoyl-CoA  (cytosol)
   Genes: WP_069389208.1 or WP_069390183.1 or WP_069390459.1

28. 3-hydroxyacyl-CoA dehydratase (3-hydroxydecanoyl-CoA), EC 4.2.1.74
   (S)-3-Hydroxydecanoyl-CoA <=> Trans-Dec-2-enoyl-CoA + H2O  (cytosol)
   Genes: WP_067712041.1 or WP_067712646.1 or WP_069389208.1 or WP_069390183.1 or WP_069390459.1

29. Acyl-CoA dehydrogenase (decanoyl-CoA), EC 1.3.99.3
   Decanoyl-CoA (n-C10:0CoA) + FAD <=> Trans-Dec-2-enoyl-CoA + FADH2  (cytosol)
   Genes: WP_069389209.1 or WP_069389495.1 or WP_069389928.1 or WP_069390326.1

30. 3-hydroxyacyl-CoA dehydrogenase (acetoacetyl-CoA), EC 1.1.1.35
   (S)-3-Hydroxybutanoyl-CoA + NAD+ => Acetoacetyl-CoA + H+ + NADH  (cytosol)
   Genes: WP_067714893.1

31. 3-hydroxyacyl-CoA dehydrogenase (3-oxohexanoyl-CoA), EC 1.1.1.35
   (S)-3-Hydroxyhexanoyl-CoA + NAD+ => 3-Oxohexanoyl-CoA + H+ + NADH  (cytosol)
   Genes: WP_067714893.1

32. 3-hydroxyacyl-CoA dehydrogenase (3-oxooctanoyl-CoA), EC 1.1.1.35
   (S)-3-Hydroxyoctanoyl-CoA + NAD+ => 3-Oxooctanoyl-CoA + H+ + NADH  (cytosol)
   Genes: WP_067714893.1

33. 3-hydroxyacyl-CoA dehydrogenase (3-oxodecanoyl-CoA), EC 1.1.1.35
   (S)-3-Hydroxydecanoyl-CoA + NAD+ => 3-Oxodecanoyl-CoA + H+ + NADH  (cytosol)
   Genes: WP_067714893.1

34. 3-hydroxyacyl-CoA dehydrogenase (3-oxododecanoyl-CoA), EC 1.1.1.35
   (S)-3-Hydroxydodecanoyl-CoA + NAD+ => 3-Oxododecanoyl-CoA + H+ + NADH  (cytosol)
   Genes: WP_067714893.1

35. Acetyl-CoA C-acyltransferase (decanoyl-CoA) (r), EC 2.3.1.9
   3-Oxododecanoyl-CoA + CoA => Acetyl-CoA + Decanoyl-CoA (n-C10:0CoA)  (cytosol)
   Genes: WP_069388517.1 or WP_069388659.1 or WP_069389494.1 or WP_069389598.1

36. 3-hydroxyacyl-CoA dehydrogenase (3-oxotetradecanoyl-CoA), EC 1.1.1.35
   (S)-3-Hydroxytetradecanoyl-CoA + NAD+ => 3-Oxotetradecanoyl-CoA + H+ + NADH  (cytosol)
   Genes: WP_067714893.1

37. 3-hydroxyacyl-CoA dehydrogenase (3-oxohexadecanoyl-CoA), EC 1.1.1.35
   (S)-3-Hydroxyhexadecanoyl-CoA + NAD+ => 3-Oxohexadecanoyl-CoA + H+ + NADH  (cytosol)
   Genes: WP_067714893.1

Genes: WP_067718314.1, WP_067719756.1, WP_069388517.1, WP_069388659.1, WP_069389494.1, WP_069389598.1, WP_069389711.1, WP_069389748.1, WP_069388620.1, WP_069389209.1, WP_069389495.1, WP_069389928.1, WP_069390326.1, WP_069389208.1, WP_069390183.1, WP_069390459.1, WP_067712041.1, WP_067712646.1, WP_067714893.1

Subsystem: Membrane Lipid Metabolism